Histidine metabolism in Ethanoligenens harbinense YUAN 3
Subsystem of EMBL GEMs Ethanoligenens harbinense YUAN 3, a genome-scale metabolic model of Ethanoligenens harbinense YUAN 3. It holds 11 reactions and 14 genes.
The model file names no subsystems; reactions are grouped by the subsystem or pathway that their identifiers have in BiGG, VMH, KEGG or MetaCyc, so a group may be only a fragment of its pathway.

1. Allantoate amidinohydrolase  reversible, EC 3.5.3.4
   Allantoate + H2O <-> (-)-Ureidoglycolate + Urea  (cytosol)
   Genes: WP_041686707.1

2. Phosphoribosylpyrophosphate synthetase, EC 2.7.6.1
   ATP + Alpha-D-Ribose 5-phosphate <-> AMP + H+ + 5-Phospho-alpha-D-ribose 1-diphosphate  (cytosol)
   Genes: WP_013484161.1 or WP_013485947.1

3. ATP phosphoribosyltransferase, EC 2.4.2.17
   ATP + 5-Phospho-alpha-D-ribose 1-diphosphate -> Diphosphate + 1-(5-Phosphoribosyl)-ATP  (cytosol)
   Genes: WP_013485333.1

4. Phosphoribosyl-ATP pyrophosphatase, EC 3.6.1.31
   H2O + 1-(5-Phosphoribosyl)-ATP -> H+ + Diphosphate + 1-(5-Phosphoribosyl)-AMP  (cytosol)
   Genes: WP_013485325.1 or WP_013485326.1

5. Phosphoribosyl-AMP cyclohydrolase, EC 3.5.4.19
   H2O + 1-(5-Phosphoribosyl)-AMP -> 1-(5-Phosphoribosyl)-5-[(5-phosphoribosylamino)methylideneamino]imidazole-4-carboxamide  (cytosol)
   Genes: WP_013485326.1

6. 1-(5-phosphoribosyl)-5-[(5-phosphoribosylamino)methylideneamino)imidazole-4-carboxamide isomerase, EC 5.3.1.16
   1-(5-Phosphoribosyl)-5-[(5-phosphoribosylamino)methylideneamino]imidazole-4-carboxamide <-> 5-[(5-phospho-1-deoxyribulos-1-ylamino)methylideneamino]-1-(5-phosphoribosyl)imidazole-4-carboxamide  (cytosol)
   Genes: WP_013485328.1

7. Imidazole-glycerol-3-phosphate synthase, EC 4.1.3.-
   L-Glutamine + 5-[(5-phospho-1-deoxyribulos-1-ylamino)methylideneamino]-1-(5-phosphoribosyl)imidazole-4-carboxamide -> 5-Amino-1-(5-Phospho-D-ribosyl)imidazole-4-carboxamide + D-erythro-1-(Imidazol-4-yl)glycerol 3-phosphate + L-Glutamate + H+  (cytosol)
   Genes: WP_013485327.1 or (WP_013485327.1 and WP_013485329.1)

8. Imidazoleglycerol-phosphate dehydratase, EC 4.2.1.19
   D-erythro-1-(Imidazol-4-yl)glycerol 3-phosphate -> H2O + 3-(Imidazol-4-yl)-2-oxopropyl phosphate  (cytosol)
   Genes: WP_013485330.1

9. Histidinol-phosphate transaminase, EC 2.6.1.9
   L-Glutamate + 3-(Imidazol-4-yl)-2-oxopropyl phosphate -> 2-Oxoglutarate + L-Histidinol phosphate  (cytosol)
   Genes: WP_013485331.1 or WP_013486528.1

10. Histidinol-phosphatase, EC 3.1.3.15
   H2O + L-Histidinol phosphate -> L-Histidinol + Phosphate  (cytosol)
   Genes: WP_013485330.1 or WP_049776600.1

11. Histidinol dehydrogenase, EC 1.1.1.23
   H2O + L-Histidinol + 2 Nicotinamide adenine dinucleotide -> 3 H+ + L-Histidine + 2 Nicotinamide adenine dinucleotide - reduced  (cytosol)
   Genes: WP_049776650.1